Fatty Acid Degradation in an organism or community that the file does not name
Subsystem of SRR9274664.asm1 (Gibbons-Lab/2021_microbiome_course_data), a genome-scale metabolic model of an organism or community that the file does not name. It holds 5 reactions and 7 genes.
The model file names no subsystems; reactions are grouped by the subsystem or pathway that their identifiers have in BiGG, VMH, KEGG or MetaCyc, so a group may be only a fragment of its pathway.

reaction | equation | compartment | EC | gene rule | PMID
ACOAD1: Acyl-CoA dehydrogenase (butanoyl-CoA) | Crotonoyl-CoA + H+ + NADH → Butanoyl-CoA + NAD+ | cytosol | 1.3.1.44, 1.3.1.9, 1.3.99.2 | k141_17_29 | -
ACOAD2: Acyl-CoA dehydrogenase (hexanoyl-CoA) | H+ + Trans-Hex-2-enoyl-CoA + NADH ⇌ Hexanoyl-CoA (n-C6:0CoA) + NAD+ | cytosol | 1.3.1.44 | k141_17_29 | -
ACOAD3: Acyl-CoA dehydrogenase (octanoyl-CoA) | NAD+ + Octanoyl-CoA (n-C8:0CoA) ⇌ H+ + NADH + Trans-Oct-2-enoyl-CoA | cytosol | 1.3.99.3 | k141_17_29 | -
FACOAL140: Fatty acid  CoA ligase  tetradecanoate | ATP + CoA + Tetradecanoate (n-C14:0) → AMP + Diphosphate + Tetradecanoyl-CoA (n-C14:0CoA) | cytosol | - | k141_13_162 or k141_15_137 or k141_16_16 or k141_28_206 or k141_9_146 or k141_9_372 | -
ACOAD6: Acyl-CoA dehydrogenase (tetradecanoyl-CoA) | NAD+ + Tetradecanoyl-CoA (n-C14:0CoA) ⇌ H+ + NADH + Trans-Tetradec-2-enoyl-CoA | cytosol | 1.3.99.3 | k141_17_29 | -